1496.6009.PATRIC.KEGGprot.bhi (csbl/cdifficile_diet_interactions): Glycerophospholipid metabolism
Organism: an organism or community that the file does not name
14 reactions and 21 genes.
The model file names no subsystems; reactions are grouped by the subsystem or pathway that their identifiers have in BiGG, VMH, KEGG or MetaCyc, so a group may be only a fragment of its pathway.
Gene identifiers with a prefix, such as cdf:CD630_16660, appear to be sequence matches in KEGG and can belong to other species.

1. Glycerophosphodiester phosphodiesterase (Glycerophosphoethanolamine), EC 3.1.4.2, 3.1.4.46
   Glycerophosphoethanolamine + H2O → Aminoethanol + H+ + Glycerol-3-phosphate  (cytosol)
   Genes: cdf:CD630_16660 or cdf:CD630_14020 or mana:MAMMFC1_04217 or bcf:bcf_13095

2. CDPdiacylglycerol:sn-glycerol-3-phosphate 3-phosphatidyltransferase, EC 2.7.8.5
   Glycerol-3-phosphate + CDP-diacylglycerol ⇌ CMP + Phosphatidylglycerophosphate + H+  (cytosol)
   Genes: cdf:CD630_13270 or hru:Halru_2656

3. Phosphatidylglycerophosphate phosphohydrolase, EC 3.1.3.27
   H2O + Phosphatidylglycerophosphate ⇌ Phosphate + Phosphatidylglycerol  (cytosol)
   Genes: pib:BBD41_25135

4. cardiolipin synthase, EC 2.7.8.-
   2 Phosphatidylglycerol ⇌ Cardiolipin + Glycerol  (cytosol)
   Genes: cdf:CD630_34040 or xph:XppCFBP6546_13635 or caba:SBC2_45820 or cdc:CD196_0205 or anr:Ana3638_18280

5. Cdp-Diacylglycerol:Phosphatidylglycerol 3-Phosphatidyltransferase, EC 2.7.8.-
   CDP-diacylglycerol + Phosphatidylglycerol ⇌ Cardiolipin + CMP + H+  (cytosol)
   Genes: cdc:CD196_0441

6. 1.1.1.8-RXN, EC 1.1.1.94
   NAD + Glycerol-3-phosphate ⇌ NADH + H+ + Glycerone-phosphate  (cytosol)
   Genes: pdc:CDIF630_02884

7. Glycerol-3-Phosphate Dehydrogenase (Nad(P)+)-(Nadp), EC 1.1.1.94
   NADP + Glycerol-3-phosphate ⇌ NADPH + H+ + Glycerone-phosphate  (cytosol)
   Genes: pdc:CDIF630_02884

8. CTP:sn-glycerol-3-phosphate cytidylyltransferase, EC 2.7.7.39
   CTP + Glycerol-3-phosphate ⇌ PPi + CDPglycerol  (cytosol)

9. Ethanolamine Ammonia-Lyase (Acetaldehyde-Forming), EC 4.3.1.7
   Aminoethanol → NH3 + Acetaldehyde  (cytosol)
   Genes: cdf:CD630_19140 or cdf:CD630_19130 or cdc:CD196_1787

10. Phosphatidylethanolamine phosphatidohydrolase, EC 3.1.4.4
   H2O + Phosphatidylethanolamine ⇌ H+ + Aminoethanol + 1,2-diacyl-sn-glycerol 3-phosphate  (cytosol)
   Genes: dex:HWD60_04795

11. CTP:phosphatidate cytidyltransferase, EC 2.7.7.41
   CTP + 1,2-diacyl-sn-glycerol 3-phosphate ⇌ PPi + CDP-diacylglycerol  (cytosol)
   Genes: cdf:CD630_21350

12. Phosphatidylcholine phosphatidohydrolase, EC 3.1.4.4
   Lecithin + H2O ⇌ H+ + Choline + 1,2-diacyl-sn-glycerol 3-phosphate  (cytosol)
   Genes: dex:HWD60_04795

13. Sn-Glycero-3-Phosphocholine Glycerophosphohydrolase, EC 3.1.4.2, 3.1.4.46
   Glycerophosphocholine + H2O → Choline + H+ + Glycerol-3-phosphate  (cytosol)
   Genes: cdf:CD630_16660 or cdf:CD630_14020 or mana:MAMMFC1_04217 or bcf:bcf_13095

14. Phsophatidyl-L-serine carboxy-lyase, EC 4.1.1.65
   ps_BS + H+ ⇌ Phosphatidylethanolamine + CO2  (cytosol)
   Genes: lbl:LBL_1850 or lbj:LBJ_1632

Genes: cdf:CD630_13270, hru:Halru_2656, cdf:CD630_21350, cdf:CD630_34040, xph:XppCFBP6546_13635, caba:SBC2_45820, cdc:CD196_0205, anr:Ana3638_18280, cdf:CD630_16660, cdf:CD630_14020, mana:MAMMFC1_04217, bcf:bcf_13095, pib:BBD41_25135, cdc:CD196_0441, cdf:CD630_19140, cdf:CD630_19130, cdc:CD196_1787, pdc:CDIF630_02884, lbl:LBL_1850, lbj:LBJ_1632, dex:HWD60_04795